One subsystem of unknown_taxon_SEED_model (freiburgermsu/CommScores), a genome-scale metabolic model of an organism or community that the file does not name: 3 reactions and 9 genes.
The model file names no subsystems; reactions are grouped by the subsystem or pathway that their identifiers have in BiGG, VMH, KEGG or MetaCyc, so a group may be only a fragment of its pathway.

reaction | equation | compartment | EC | gene rule | PMID
Homogentisate:oxygen 1,2-oxidoreductase (decyclizing) | O2 + Homogentisate -> H+ + 4-Maleylacetoacetate | cytosol | 1.13.11.5 | PR2_S17_assembly.RAST.CDS.3108 or PR2_S17_assembly.RAST.CDS.3108_mRNA | -
4-Maleylacetoacetate cis-trans-isomerase | 4-Maleylacetoacetate <-> Fumarylacetoacetate | cytosol | 5.2.1.2 | PR2_S17_assembly.RAST.CDS.3110 | -
4 fumarylacetoacetate fumarylhydrolase | H+ + Fumarate + Acetoacetate <-> H2O + Fumarylacetoacetate | cytosol | 3.7.1.2 | (PR2_S17_assembly.RAST.CDS.3109 or PR2_S17_assembly.RAST.CDS.3109_mRNA) and (PR2_S17_assembly.RAST.CDS.1340 or PR2_S17_assembly.RAST.CDS.1340_mRNA or PR2_S17_assembly.RAST.CDS.1744 or PR2_S17_assembly.RAST.CDS.1744_mRNA) | -

Genes: PR2_S17_assembly.RAST.CDS.3108, PR2_S17_assembly.RAST.CDS.3108_mRNA, PR2_S17_assembly.RAST.CDS.3109, PR2_S17_assembly.RAST.CDS.3109_mRNA, PR2_S17_assembly.RAST.CDS.1340, PR2_S17_assembly.RAST.CDS.1340_mRNA, PR2_S17_assembly.RAST.CDS.1744, PR2_S17_assembly.RAST.CDS.1744_mRNA, PR2_S17_assembly.RAST.CDS.3110

Subsystem: Tyrosine metabolism